Vitamin D in an organism or community that the file does not name
Subsystem of BiGG (Jingyi-Cai/OptME), a genome-scale metabolic model of an organism or community that the file does not name. It holds 15 reactions.
The model file names no subsystems; reactions are grouped by the subsystem or pathway that their identifiers have in BiGG, VMH, KEGG or MetaCyc, so a group may be only a fragment of its pathway.

1. Previtamin D3 formation (PVD3)
   Cholesta-5,7-dien-3beta-ol <-> Previtamin D3  (cytosol)

2. Vitamin D3 formation (VD3)
   Previtamin D3 <-> Calciol; (+)-Vitamin D3  (cytosol)

3. Vitamin D3 25-hydroxylase (CYP2R1), EC 1.14.13.159
   H+ + NADPH + O2 + Calciol; (+)-Vitamin D3 -> 25-Hydroxyvitamin D3 + H2O + NADP+  (cytosol)

4. Lumisterol 3 formation (LS3)
   Previtamin D3 <-> Lumisterol 3  (cytosol)

5. Tachysterol 3 formation (TS3)
   Previtamin D3 <-> Tachysterol 3  (cytosol)

6. Vitamin D-25-hydroxylase (D2) (VITD2Hm)
   H+ + NADPH + O2 + Vitamin D2; ergocalciferol -> 25-Hydroxyvitamin D2 + H2O + NADP+  (mitochondrion)

7. 24R-Vitamin D-25-hydroxylase (D2) (24_25VITD2Hm)
   25-Hydroxyvitamin D2 + H+ + NADPH + O2 -> 24R,25-Dihyoxyvitamin D2 + H2O + NADP+  (mitochondrion)

8. 1-alpha-Vitamin D-24,25-hydroxylase (D2) (1a_24_25VITD2Hm)
   24R,25-Dihyoxyvitamin D2 + H+ + NADPH + O2 -> 1-alpha,24R,25-Trihydroxyvitamin D2 + H2O + NADP+  (mitochondrion)

9. 1-alpha-Vitamin D-25-hydroxylase (D2) (25VITD2Hm)
   25-Hydroxyvitamin D2 + H+ + NADPH + O2 -> 1-alpha,25-Dihydroxyvitamin D2 + H2O + NADP+  (mitochondrion)

10. 1-alpha,24R,25-Vitamin D-hydroxylase (D2) (1a_25VITD2Hm)
   1-alpha,25-Dihydroxyvitamin D2 + H+ + NADPH + O2 -> 1-alpha,24R,25-Trihydroxyvitamin D2 + H2O + NADP+  (mitochondrion)

11. Vitamin D-25-hydroxylase (D3) (VITD3Hm), EC 1.14.13.159
   H+ + NADPH + O2 + Calciol; (+)-Vitamin D3 -> 25-Hydroxyvitamin D3 + H2O + NADP+  (mitochondrion)

12. 24R-Vitamin D-25-hydroxylase (D3) (24_25VITD3Hm), EC 1.14.13.126
   25-Hydroxyvitamin D3 + H+ + NADPH + O2 -> 24R,25-Dihydroxyvitamin D3 + H2O + NADP+  (mitochondrion)

13. 1-alpha-Vitamin D-24,25-hydroxylase (D3) (1a_24_25VITD3Hm)
   24R,25-Dihydroxyvitamin D3 + H+ + NADPH + O2 -> 1-alpha,24R,25-Trihydroxyvitamin D3 + H2O + NADP+  (mitochondrion)

14. 1-alpha-Vitamin D-25-hydroxylase (D3) (25VITD3Hm)
   25-Hydroxyvitamin D3 + H+ + NADPH + O2 -> 1-alpha,25-Dihydroxyvitamin D3 + H2O + NADP+  (mitochondrion)

15. 1-alpha,24R,25-Vitamin D-hydroxylase (D3) (1a_25VITD3Hm)
   1-alpha,25-Dihydroxyvitamin D3 + H+ + NADPH + O2 -> 1-alpha,24R,25-Trihydroxyvitamin D3 + H2O + NADP+  (mitochondrion)